Nucleotide salvage pathway in Enterococcus faecalis EnGen0253
Subsystem of AGORA2 Enterococcus faecalis EnGen0253, a genome-scale metabolic model of Enterococcus faecalis EnGen0253, version 2.01. It holds 4 reactions and 8 genes.

reaction | equation | compartment | EC | gene rule | PMID
Adenine Phosphoribosyltransferase | Adenine + 5-Phospho-alpha-D-ribose 1-diphosphate → AMP + Diphosphate | cytosol | 2.4.2.7, 2.4.2.8 | WP_002357441.1 or U9C_RS12800 | -
Guanine Phosphoribosyltransferase | Guanine + 5-Phospho-alpha-D-ribose 1-diphosphate → GMP + Diphosphate | cytosol | 2.4.2.22, 2.4.2.7, 2.4.2.8 | WP_002356260.1 or U9C_RS05140 | -
Hypoxanthine Phosphoribosyltransferase (Hypoxanthine) | Hypoxanthine + 5-Phospho-alpha-D-ribose 1-diphosphate → IMP + Diphosphate | cytosol | 2.4.2.8 | U9C_RS05140 or WP_002356260.1 | -
uracil phosphoribosyltransferase | 5-Phospho-alpha-D-ribose 1-diphosphate + uracil → Diphosphate + UMP | cytosol | 2.4.2.9 | (U9C_RS12960 or WP_002356624.1 or WP_002355212.1 or U9C_RS15710) and U9C_RS12960 | -

Genes: WP_002357441.1, U9C_RS12800, WP_002356260.1, U9C_RS05140, U9C_RS12960, WP_002356624.1, WP_002355212.1, U9C_RS15710